AGORA 1.03 Actinomyces oris K20: genome-scale metabolic model of Actinomyces oris K20
AGORA reconstructs the metabolism of human gut microbes semi-automatically (Magnusdottir et al. 2017, PMID 27893703).

The model has 1151 reactions, 1067 metabolites and 534 genes. Metabolites by compartment: cytosol 920, extracellular space 147.

Subsystems (reactions, genes):
- Transport, extracellular: 166, 75
- Exchange/demand reaction: 156, 102
- Glycerophospholipid metabolism: 128, 17
- Fatty acid synthesis: 106, 7
- Nucleotide interconversion: 54, 26
- Cell wall biosynthesis: 35, 22
- Lipopolysaccharide biosynthesis: 30, 5
- Glycolysis/gluconeogenesis: 27, 22
- Valine, leucine, and isoleucine metabolism: 26, 11
- Methionine and cysteine metabolism: 20, 14
- Citric acid cycle: 19, 14
- Folate metabolism: 19, 11
- Peptide metabolism: 18, 4
- Pyruvate metabolism: 17, 19
- Pentose phosphate pathway: 16, 15
- Arginine and proline metabolism: 15, 14
- Starch and sucrose metabolism: 13, 10
- Glycine, serine, alanine, and threonine metabolism: 13, 13
- NAD metabolism: 13, 9
- Terpenoid backbone biosynthesis: 12, 5
- Aminosugar metabolism: 11, 9
- Vitamin B2 metabolism: 11, 8
- Histidine metabolism: 11, 11
- Purine catabolism: 10, 7
- CoA synthesis: 10, 10
- Pyrimidine synthesis: 10, 9
- Reactions with no subsystem: 10, 23
- Fructose and mannose metabolism: 10, 11
- Ubiquinone and other terpenoid-quinone biosynthesis: 9, 4
- Glutamate metabolism: 8, 9
- Vitamin B12 metabolism: 8, 2
- Pyrimidine catabolism: 8, 3
- Propanoate metabolism: 7, 11
- Inositol phosphate metabolism: 7, 7
- Vitamin B6 metabolism: 7, 7
- Purine synthesis: 7, 8
- Alanine and aspartate metabolism: 7, 7
- Phenylalanine metabolism: 7, 7
- Tryptophan metabolism: 6, 5
- Pentose and glucuronate interconversions: 6, 9
- Thiamine metabolism: 6, 6
- Lysine metabolism: 5, 2
- Urea cycle: 5, 4
- Galactose metabolism: 5, 4
- Tyrosine metabolism: 4, 6
- Nucleotide salvage pathway: 4, 3
- Heme synthesis: 4, 6
- Cholesterol metabolism: 4, 4
- Squalene and cholesterol synthesis: 4, 5
- Unassigned: 4, 3
- Sulfur metabolism: 4, 5
- Plant polysaccharide degradation: 3, 2
- beta-Alanine metabolism: 2, 2
- Fatty acid oxidation: 2, 1
- Nucleotide sugar metabolism: 2, 2
- Glyoxylate and dicarboxylate metabolism: 2, 3
- Miscellaneous: 2, 1
- Nitrogen metabolism: 2, 4
- ROS detoxification: 2, 2
- Glutathione metabolism: 1, 4
- Biotin metabolism: 1, 1
- Benzoate degradation: 1, 2
- Ascorbate and aldarate metabolism: 1, 1
- tRNA Charging: 1, 1
- Tetrahydrobiopterin metabolism: 1, 2
- O-Glycan degradation: 1, 1
- Oxidative phosphorylation: 1, 1
- Vitamin A metabolism: 1, 1
- Butanoate metabolism: 1, 1
- CoA catabolism: 1, 2
- Bile acid synthesis: 1, 1

Biomass reaction biomass490: 0.0030965 10-Formyltetrahydrofolate + 0.0030965 2-Demethylmenaquinone 8 + 0.0030965 5-Methyltetrahydrofolate + 0.0030965 acyl carrier protein + 0.025011 Peptidoglycan polymer (n subunits) + 0.0030965 Adenosylcobalamin + 0.42793 L-alanine + 0.0030965 S-Adenosyl-L-methionine + 0.2467 L-argininium(1+) + 0.20083 L-asparagine + 0.20083 L-aspartate(1-) + 40.1102 ATP + 0.0030965 calcium(2+) + 0.0030965 Chloride + 0.010648 cardiolipin (tetraoctadecanoyl, n-C18:0) + 0.010648 cardiolipin (14-methyl-hexadecanoyl, anteiso-C17) + 0.010648 cardiolipin (15-methyl-hexadecanoyl, iso-C17) + 0.0030965 Coenzyme A + 0.0030965 Co2+ + 0.025011 core oligosaccharide lipid A + 0.084104 CTP + 0.0030965 Cu2+ + 0.076146 L-cysteine + 0.010315 dATP + 0.02172 dCTP + 0.02172 dGTP + DNA replication + 0.010315 dTTP + 0.0030965 Flavin adenine dinucleotide oxidized + 0.0030965 Fe2+ + 0.0030965 Fe3+ + 0.21909 L-glutamine + 0.21909 L-glutamate(1-) + 0.50987 Glycine + 0.0030965 Reduced glutathione + 0.13541 GTP + 35.5403 Water + 0.079264 L-histidine + 0.2418 L-isoleucine + 0.0030965 potassium + 0.37539 L-leucine + 0.28544 L-lysinium(1+) + 0.1278 L-methionine + 0.0030965 magnesium + 0.0030965 Mn2+ + 0.0030965 Menaquinone 8 + 0.0030965 Nicotinamide adenine dinucleotide + 0.0030965 Nicotinamide adenine dinucleotide phosphate + 0.010648 phosphatidylethanolamine (dioctadecanoyl, n-C18:0) + 0.010648 Phosphatidylethanolamine (14-methyl-hexadecanoyl, anteiso-C17) + 0.010648 Phosphatidylethanolamine (15-methyl-hexadecanoyl, iso-C17) + 0.010648 Phosphatidylglycerol (dioctadecanoyl, n-C18:0) + 0.010648 Phosphatidylglycerol (14-methyl-hexadecanoyl, anteiso-C17) + 0.010648 Phosphatidylglycerol (15-methyl-hexadecanoyl, iso-C17) + 0.15452 L-phenylalanine + 0.0030965 Protoheme + 0.18435 L-proline + Protein biosynthesis + 0.0030965 Putrescine + 0.0030965 Pyridoxal 5-phosphate + 0.0030965 Ubiquinone-8 + 0.0030965 Riboflavin + RNA transcription + 0.17946 L-serine + 0.0030965 Siroheme + 0.0030965 sulfate + 0.0030965 Spermidine + 0.0030965 5,6,7,8-Tetrahydrofolate + 0.0030965 Thiamine diphosphate + 0.21107 L-threonine + 0.047202 L-tryptophan + 0.12068 L-tyrosine + 0.025011 Undecaprenyl diphosphate + 0.090832 UTP + 0.35223 L-valine + 0.0030965 Zinc => 0.025011 Peptidoglycan polymer (n-1 subunits) + 40 ADP + 0.0030965 apoprotein + Produced biomass + 0.0030965 Cobinamide + 0.0030965 5,6-Dimethylbenzimidazole + 40 proton + 39.9969 hydrogenphosphate + 0.48459 Diphosphate